De Novo Triacylglycerol Biosynthesis TG(20:5(5Z,8Z,11Z,14Z,17Z)/22:4(7Z,10Z,13Z,16Z)/22:5(4Z,7Z,10Z,13Z,16Z)) (SMP0092240, PW093261)

Organism: Rattus norvegicus
Category: Metabolic

Summary:
A triglyceride (TG, triacylglycerol, TAG, or triacylglyceride) is an ester derived from glycerol and three fatty acids. Triglycerides are the main constituents of body fat in humans and other animals, as well as vegetable fat. They are also present in the blood to enable the bidirectional transference of adipose fat and blood glucose from the liver, and are a major component of human skin oils (Wikipedia). De novo biosynthesis of triglycerides is also known as the phosphatidic acid pathway, and it is mainly associated with the liver and adipose tissue. All membrane-localized enzymes are coloured dark green in the image. First, dihydroxyacetone phosphate (or glycerone phosphate) from glycolysis is used by the cytosolic enzyme glycerol-3-phosphate dehydrogenase [NAD(+)] to synthesize sn-glycerol 3-phosphate. Second, the mitochondrial outer membrane enzyme glycerol-3-phosphate acyltransferase esterifies an acyl-group to the sn-1 position of sn-glycerol 3-phosphate to form 1-acyl-sn-glycerol 3-phosphate (lysophosphatidic acid or LPA). The next three steps are localized to the endoplasmic reticulum membrane. The enzyme 1-acyl-sn-glycerol-3-phosphate acyltransferase converts LPA into phosphatidic acid (1,2-diacyl-sn-glycerol 3-phosphate) by esterifying an acyl-group to the sn-2 position of the glycerol backbone. Next, magnesium-dependent phosphatidate phosphatase catalyzes the conversion of phosphatidic acid into diacylglycerol. Last, the enzyme diacylglycerol O-acyltransferase synthesizes triacylglycerol from diacylglycerol and a fatty acyl-CoA.

Reactions:
1. NADH + Dihydroxyacetone phosphate + Hydrogen Ion => NAD + Glycerol 3-phosphate; catalysed by Glycerol-3-phosphate dehydrogenase [NAD(+)], cytoplasmic (Gpd1l)
2. Eicosapentaenoyl-CoA + Glycerol 3-phosphate => Coenzyme A + LPA(20:5(5Z,8Z,11Z,14Z,17Z)/0:0); catalysed by Glycerol-3-phosphate acyltransferase 2, mitochondrial (Gpat2)
3. Transport: LPA(20:5(5Z,8Z,11Z,14Z,17Z)/0:0) [Mitochondrial Outer Membrane] => LPA(20:5(5Z,8Z,11Z,14Z,17Z)/0:0) [Endoplasmic Reticulum Membrane]
4. Adrenoyl-CoA + LPA(20:5(5Z,8Z,11Z,14Z,17Z)/0:0) => Coenzyme A + PA(20:5(5Z,8Z,11Z,14Z,17Z)/22:4(7Z,10Z,13Z,16Z)); catalysed by 1-acylglycerol-3-phosphate O-acyltransferase 1
5. Water + PA(20:5(5Z,8Z,11Z,14Z,17Z)/22:4(7Z,10Z,13Z,16Z)) => DG(20:5(5Z,8Z,11Z,14Z,17Z)/22:4(7Z,10Z,13Z,16Z)/0:0) + Phosphate; catalysed by Lipin 2
6. Osbondoyl-CoA + DG(20:5(5Z,8Z,11Z,14Z,17Z)/22:4(7Z,10Z,13Z,16Z)/0:0) => Coenzyme A + TG(20:5(5Z,8Z,11Z,14Z,17Z)/22:4(7Z,10Z,13Z,16Z)/22:5(4Z,7Z,10Z,13Z,16Z)); catalysed by Diacylglycerol O-acyltransferase (Dgat1)

Linked pathways:
Glycolysis via Dihydroxyacetone phosphate

Proteins:
Glycerol-3-phosphate dehydrogenase [NAD(+)] (Gpd1l, D3ZAP9); Glycerol-3-phosphate acyltransferase 2, mitochondrial (Gpat2, D3ZI76); 1-acylglycerol-3-phosphate O-acyltransferase 1; Lipin 2; Diacylglycerol O-acyltransferase 1 (Dgat1, Q9ERM3)

Metabolites:
Adrenoyl-CoA; Coenzyme A; DG(20:5(5Z,8Z,11Z,14Z,17Z)/22:4(7Z,10Z,13Z,16Z)/0:0); Dihydroxyacetone phosphate; Eicosapentaenoyl-CoA; Glycerol 3-phosphate; Hydrogen Ion; LPA(20:5(5Z,8Z,11Z,14Z,17Z)/0:0); NAD; NADH; Osbondoyl-CoA; PA(20:5(5Z,8Z,11Z,14Z,17Z)/22:4(7Z,10Z,13Z,16Z)); Phosphate; TG(20:5(5Z,8Z,11Z,14Z,17Z)/22:4(7Z,10Z,13Z,16Z)/22:5(4Z,7Z,10Z,13Z,16Z)); Water